One subsystem of AGORA2 Streptococcus pneumoniae GA43257, a genome-scale metabolic model of Streptococcus pneumoniae GA43257, version 2.01: 3 reactions and 2 genes.

- Dimethylallyl diphosphate + Isopentenyl diphosphate => Geranyl diphosphate + Diphosphate in the cytosol. Dimethylallyltranstransferase (EC 2.5.1.1), encoded by CN15_RS06495 and unknown genes.
- Geranyl diphosphate + Isopentenyl diphosphate => Farnesyl diphosphate + Diphosphate in the cytosol. Geranyltranstransferase (EC 2.5.1.10), encoded by unknown gene and CN15_RS06495 and unknown genes.
- Farnesyl diphosphate + Isopentenyl diphosphate => Diphosphate + trans,trans,cis-Geranylgeranyl diphosphate in the cytosol. Farnesyltranstransferase (Trans, Trans, Cis-Geranylgeranyl Diphosphate-Generating) (EC 2.5.1.-), encoded by CN15_RS04650.

Subsystem: Cholesterol metabolism